Pathway: Limonene and pinene degradation - Streptomyces sp. ICC4
KEGG pathway stic00903
Organism: Streptomyces sp. ICC4 (Prokaryotes > Bacteria > Actinomycetota > Streptomyces)
The steps and any description are KEGG's general ones. This genome's genes are matched to them by orthology.
Only part of this genome's gene assignments is listed here.
Class: Metabolism > Metabolism of terpenoids and polyketides

[Reactions]
* Perillyl aldehyde => Perillic acid. Perillyl aldehyde + H2O + NAD+ <=> Perillic acid + NADH + H+ (R06366, EC 1.2.1.3). Catalysed by aldehyde dehydrogenase (NAD+): DRB89_20115, DRB89_21565, DRB89_25940, DRB89_35360, DRB89_39040.
